Fatty acid synthesis in Bacteroides sp. 3_1_40A
Subsystem of AGORA 1.03 Bacteroides sp. 3_1_40A, a genome-scale metabolic model of Bacteroides sp. 3_1_40A. It holds 117 reactions and 17 genes.

1. 2-methylpropionyl-ACPmalonyl-[acyl-carrier-protein] C-acyltransferase (decarboxylating)
   2-methylpropionyl-ACP,isobutyryl-ACP + H+ + Malonyl-[acyl-carrier protein] => 4-methyl-3-oxo-pentanoyl-ACP + acyl carrier protein + CO2  (cytosol)
   Genes: (469593.3.peg.1000 and 469593.3.peg.2663) or (469593.3.peg.2663 and 469593.3.peg.38 and 469593.3.peg.40)

2. 4-methyl-3-oxo-pentanoyl-ACPNADP+ oxidoreductase
   4-methyl-3-oxo-pentanoyl-ACP + H+ + NADPH <=> 4-methyl-3-hydroxy-pentanoyl-ACP + NADP+  (cytosol)
   Genes: 469593.3.peg.1276 or 469593.3.peg.2846 or 469593.3.peg.37 or 469593.3.peg.47

3. 4-methyl-3-hydroxy-pentanoyl-ACP hydro-lyase
   4-methyl-3-hydroxy-pentanoyl-ACP => 4-methyl-trans-pent-2-enoyl-ACP + H2O  (cytosol)
   Genes: 469593.3.peg.3776

4. 4-methyl-trans-pent-2-enoyl-ACPNAD+ oxidoreductase (A-specific)
   4-methyl-trans-pent-2-enoyl-ACP + H+ + NADH => 4-methyl-pentanoyl-ACP + NAD+  (cytosol)
   Genes: 469593.3.peg.4520

5. 4-methyl-pentanoyl-ACPmalonyl-[acyl-carrier-protein] C-acyltransferase (decarboxylating)
   4-methyl-pentanoyl-ACP + H+ + Malonyl-[acyl-carrier protein] => 6-methyl-3-oxo-heptanoyl-ACP + acyl carrier protein + CO2  (cytosol)
   Genes: (469593.3.peg.1000 and 469593.3.peg.2663) or (469593.3.peg.2663 and 469593.3.peg.38 and 469593.3.peg.40)

6. 6-methyl-3-oxo-heptanoyl-ACPNADP+ oxidoreductase
   6-methyl-3-oxo-heptanoyl-ACP + H+ + NADPH <=> 6-methyl-3-hydroxy-heptanoyl-ACP + NADP+  (cytosol)
   Genes: 469593.3.peg.1276 or 469593.3.peg.2846 or 469593.3.peg.37 or 469593.3.peg.47

7. 6-methyl-3-hydroxy-heptanoyl-ACP hydro-lyase
   6-methyl-3-hydroxy-heptanoyl-ACP => 6-methyl-trans-hept-2-enoyl-ACP + H2O  (cytosol)
   Genes: 469593.3.peg.3776

8. 6-methyl-trans-hept-2-enoyl-ACPNAD+ oxidoreductase (A-specific)
   6-methyl-trans-hept-2-enoyl-ACP + H+ + NADH => 6-methyl-heptanoyl-ACP + NAD+  (cytosol)
   Genes: 469593.3.peg.4520

9. 6-methyl-heptanoyl-ACPmalonyl-[acyl-carrier-protein] C-acyltransferase (decarboxylating)
   6-methyl-heptanoyl-ACP + H+ + Malonyl-[acyl-carrier protein] => 8-methyl-3-oxo-nonanoyl-ACP + acyl carrier protein + CO2  (cytosol)
   Genes: (469593.3.peg.1000 and 469593.3.peg.2663) or (469593.3.peg.2663 and 469593.3.peg.38 and 469593.3.peg.40)

10. 8-methyl-3-oxo-nonanoyl-ACPNADP+ oxidoreductase
   8-methyl-3-oxo-nonanoyl-ACP + H+ + NADPH <=> 8-methyl-3-hydroxy-nonanoyl-ACP + NADP+  (cytosol)
   Genes: 469593.3.peg.1276 or 469593.3.peg.2846 or 469593.3.peg.37 or 469593.3.peg.47

11. 8-methyl-3-hydroxy-nonanoyl-ACP hydro-lyase
   8-methyl-3-hydroxy-nonanoyl-ACP => 8-methyl-trans-non-2-enoyl-ACP + H2O  (cytosol)
   Genes: 469593.3.peg.3776

12. 8-methyl-trans-non-2-enoyl-ACPNAD+ oxidoreductase (A-specific)
   8-methyl-trans-non-2-enoyl-ACP + H+ + NADH => 8-methyl-nonanoyl-ACP + NAD+  (cytosol)
   Genes: 469593.3.peg.4520

13. 8-methyl-nonanoyl-ACPmalonyl-[acyl-carrier-protein] C-acyltransferase (decarboxylating)
   8-methyl-nonanoyl-ACP + H+ + Malonyl-[acyl-carrier protein] => 10-methyl-3-oxo-undecanoyl-ACP + acyl carrier protein + CO2  (cytosol)
   Genes: (469593.3.peg.1000 and 469593.3.peg.2663) or (469593.3.peg.2663 and 469593.3.peg.38 and 469593.3.peg.40)

14. 10-methyl-3-oxo-undecanoyl-ACPNADP+ oxidoreductase
   10-methyl-3-oxo-undecanoyl-ACP + H+ + NADPH <=> 10-methyl-3-hydroxy-undecanoyl-ACP + NADP+  (cytosol)
   Genes: 469593.3.peg.1276 or 469593.3.peg.2846 or 469593.3.peg.37 or 469593.3.peg.47

15. 10-methyl-3-hydroxy-undecanoyl-ACP hydro-lyase
   10-methyl-3-hydroxy-undecanoyl-ACP => 10-methyl-trans-undec-2-enoyl-ACP + H2O  (cytosol)
   Genes: 469593.3.peg.3776

16. 10-methyl-trans-undec-2-enoyl-ACPNAD+ oxidoreductase (A-specific)
   10-methyl-trans-undec-2-enoyl-ACP + H+ + NADH => 10-methyl-undecanoyl-ACP + NAD+  (cytosol)
   Genes: 469593.3.peg.4520

17. 10-methyl-undecanoyl-ACPmalonyl-[acyl-carrier-protein] C-acyltransferase (decarboxylating)
   10-methyl-undecanoyl-ACP + H+ + Malonyl-[acyl-carrier protein] => 12-methyl-3-oxo-tridecanoyl-ACP + acyl carrier protein + CO2  (cytosol)
   Genes: (469593.3.peg.1000 and 469593.3.peg.2663) or (469593.3.peg.2663 and 469593.3.peg.38 and 469593.3.peg.40)

18. 12-methyl-3-oxo-tridecanoyl-ACPNADP+ oxidoreductase
   12-methyl-3-oxo-tridecanoyl-ACP + H+ + NADPH <=> 12-methyl-3-hydroxy-tridecanoyl-ACP + NADP+  (cytosol)
   Genes: 469593.3.peg.1276 or 469593.3.peg.2846 or 469593.3.peg.37 or 469593.3.peg.47

19. 12-methyl-3-hydroxy-tridecanoyl-ACP hydro-lyase
   12-methyl-3-hydroxy-tridecanoyl-ACP => 12-methyl-trans-tridec-2-enoyl-ACP + H2O  (cytosol)
   Genes: 469593.3.peg.3776

20. 12-methyl-trans-tridec-2-enoyl-ACPNAD+ oxidoreductase (A-specific)
   12-methyl-trans-tridec-2-enoyl-ACP + H+ + NADH => 12-methyl-tridecanoyl-ACP + NAD+  (cytosol)
   Genes: 469593.3.peg.4520

21. 12-methyl-tridecanoyl-ACPmalonyl-[acyl-carrier-protein] C-acyltransferase (decarboxylating)
   12-methyl-tridecanoyl-ACP + H+ + Malonyl-[acyl-carrier protein] => 14-methyl-3-oxo-pentadecanoyl-ACP + acyl carrier protein + CO2  (cytosol)
   Genes: (469593.3.peg.1000 and 469593.3.peg.2663) or (469593.3.peg.2663 and 469593.3.peg.38 and 469593.3.peg.40)

22. 14-methyl-3-oxo-pentadecanoyl-ACPNADP+ oxidoreductase
   14-methyl-3-oxo-pentadecanoyl-ACP + H+ + NADPH <=> 14-methyl-3-hydroxy-pentadecanoyl-ACP + NADP+  (cytosol)
   Genes: 469593.3.peg.1276 or 469593.3.peg.2846 or 469593.3.peg.37 or 469593.3.peg.47

23. 14-methyl-3-hydroxy-pentadecanoyl-ACP hydro-lyase
   14-methyl-3-hydroxy-pentadecanoyl-ACP => 14-methyl-trans-pentadec-2-enoyl-ACP + H2O  (cytosol)
   Genes: 469593.3.peg.3776

24. 14-methyl-trans-pentadec-2-enoyl-ACPNAD+ oxidoreductase (A-specific)
   14-methyl-trans-pentadec-2-enoyl-ACP + H+ + NADH => 14-methyl-pentadecanoyl-ACP + NAD+  (cytosol)
   Genes: 469593.3.peg.4520

25. acyl-[acyl-carrier-protein] synthetase  (n-C12:0), EC 6.2.1.
   acyl carrier protein + ATP + laurate => AMP + Dodecanoyl-ACP (n-C12:0ACP) + Diphosphate  (cytosol)

26. 3-oxoacyl-[acyl-carrier-protein] synthase (n-C14:0), EC 2.3.1.86
   Dodecanoyl-ACP (n-C12:0ACP) + H+ + Malonyl-[acyl-carrier protein] => 3-Oxotetradecanoyl-[acyl-carrier protein] + acyl carrier protein + CO2  (cytosol)
   Genes: (469593.3.peg.1000 and 469593.3.peg.2663) or (469593.3.peg.2663 and 469593.3.peg.38 and 469593.3.peg.40 and 469593.3.peg.46)

27. 3-oxoacyl-[acyl-carrier-protein] reductase (n-C14:0), EC 1.1.1.100, 2.3.1.-, 2.3.1.85
   3-Oxotetradecanoyl-[acyl-carrier protein] + H+ + NADPH <=> (R)-3-Hydroxytetradecanoyl-[acyl-carrier protein] + NADP+  (cytosol)
   Genes: 469593.3.peg.1276 or 469593.3.peg.2846 or 469593.3.peg.37 or 469593.3.peg.47

28. 3-hydroxyacyl-[acyl-carrier-protein] dehydratase (n-C14:0), EC 2.3.1.-, 2.3.1.85, 2.3.1.86
   (R)-3-Hydroxytetradecanoyl-[acyl-carrier protein] => H2O + trans-Tetradec-2-enoyl-[acyl-carrier protein]  (cytosol)
   Genes: 469593.3.peg.3776

29. enoyl-[acyl-carrier-protein] reductase (NADH) (n-C14:0), EC 2.3.1.-
   H+ + NADH + trans-Tetradec-2-enoyl-[acyl-carrier protein] => Myristoyl-ACP (n-C14:0ACP) + NAD+  (cytosol)
   Genes: 469593.3.peg.4520

30. 3-oxoacyl-[acyl-carrier-protein] synthase (n-C16:0), EC 2.3.1.86
   H+ + Malonyl-[acyl-carrier protein] + Myristoyl-ACP (n-C14:0ACP) => 3-Oxohexadecanoyl-[acyl-carrier protein] + acyl carrier protein + CO2  (cytosol)
   Genes: (469593.3.peg.1000 and 469593.3.peg.2663) or (469593.3.peg.2663 and 469593.3.peg.38 and 469593.3.peg.40 and 469593.3.peg.46)

31. 3-oxoacyl-[acyl-carrier-protein] reductase (n-C16:0), EC 1.1.1.100, 2.3.1.-, 2.3.1.85
   3-Oxohexadecanoyl-[acyl-carrier protein] + H+ + NADPH <=> R-3-hydroxypalmitoyl-[acyl-carrier protein] + NADP+  (cytosol)
   Genes: 469593.3.peg.1276 or 469593.3.peg.2846 or 469593.3.peg.37 or 469593.3.peg.47

32. 3-hydroxyacyl-[acyl-carrier-protein] dehydratase (n-C16:0), EC 2.3.1.-, 2.3.1.85, 2.3.1.86
   R-3-hydroxypalmitoyl-[acyl-carrier protein] => H2O + trans-Hexadec-2-enoyl-[acyl-carrier protein]  (cytosol)
   Genes: 469593.3.peg.3776

33. enoyl-[acyl-carrier-protein] reductase (NADH) (n-C16:0), EC 1.3.1.9
   H+ + NADH + trans-Hexadec-2-enoyl-[acyl-carrier protein] => NAD+ + Palmitoyl-ACP (n-C16:0ACP)  (cytosol)
   Genes: 469593.3.peg.4520

34. 3-oxoacyl-[acyl-carrier-protein] synthase (n-C18:0), EC 2.3.1.41
   H+ + Malonyl-[acyl-carrier protein] + Palmitoyl-ACP (n-C16:0ACP) => 3-Oxooctadecanoyl-[acyl-carrier protein] + acyl carrier protein + CO2  (cytosol)
   Genes: (469593.3.peg.1000 and 469593.3.peg.2663) or (469593.3.peg.2663 and 469593.3.peg.38 and 469593.3.peg.40)

35. 3-oxoacyl-[acyl-carrier-protein] reductase (n-C18:0), EC 1.1.1.100
   3-Oxooctadecanoyl-[acyl-carrier protein] + H+ + NADPH <=> (R)-3-Hydroxyoctadecanoyl-[acyl-carrier protein] + NADP+  (cytosol)
   Genes: 469593.3.peg.1276 or 469593.3.peg.2846 or 469593.3.peg.37 or 469593.3.peg.47

36. 3-hydroxyacyl-[acyl-carrier-protein] dehydratase (n-C18:0), EC 2.3.1.-, 4.2.1.-, 4.2.1.61
   (R)-3-Hydroxyoctadecanoyl-[acyl-carrier protein] => H2O + trans-octadec-2-enoyl-[acyl-carrier protein]  (cytosol)
   Genes: 469593.3.peg.3776

37. enoyl-[acyl-carrier-protein] reductase (NADH) (n-C18:0), EC 1.3.1.9
   H+ + NADH + trans-octadec-2-enoyl-[acyl-carrier protein] => NAD+ + Octadecanoyl-ACP (n-C18:0ACP)  (cytosol)
   Genes: 469593.3.peg.4520

38. 3-hydroxy-palmetoyl-ACP synthesis
   2 H+ + Malonyl-[acyl-carrier protein] + Myristoyl-ACP (n-C14:0ACP) + NADPH => R-3-hydroxypalmitoyl-[acyl-carrier protein] + acyl carrier protein + CO2 + NADP+  (cytosol)

39. 3-methylbutanoyl-ACPmalonyl-[acyl-carrier-protein] C-acyltransferase (decarboxylating)
   3-methylbutanoyl-ACP,isovaleryl-ACP + H+ + Malonyl-[acyl-carrier protein] => 5-methyl-3-oxo-hexanoyl-ACP + acyl carrier protein + CO2  (cytosol)
   Genes: (469593.3.peg.1000 and 469593.3.peg.2663) or (469593.3.peg.2663 and 469593.3.peg.38 and 469593.3.peg.40)

40. 5-methyl-3-oxo-hexanoyl-ACPNADP+ oxidoreductase
   5-methyl-3-oxo-hexanoyl-ACP + H+ + NADPH <=> 5-methyl-3-hydroxy-hexanoyl-ACP + NADP+  (cytosol)
   Genes: 469593.3.peg.1276 or 469593.3.peg.2846 or 469593.3.peg.37 or 469593.3.peg.47

41. 5-methyl-3-hydroxy-hexanoyl-ACP hydro-lyase
   5-methyl-3-hydroxy-hexanoyl-ACP => 5-methyl-trans-hex-2-enoyl-ACP + H2O  (cytosol)
   Genes: 469593.3.peg.3776

42. 5-methyl-trans-hex-2-enoyl-ACPNAD+ oxidoreductase (A-specific)
   5-methyl-trans-hex-2-enoyl-ACP + H+ + NADH => 5-methyl-hexanoyl-ACP + NAD+  (cytosol)
   Genes: 469593.3.peg.4520

43. 5-methyl-hexanoyl-ACPmalonyl-[acyl-carrier-protein] C-acyltransferase (decarboxylating)
   5-methyl-hexanoyl-ACP + H+ + Malonyl-[acyl-carrier protein] => 7-methyl-3-oxo-octanoyl-ACP + acyl carrier protein + CO2  (cytosol)
   Genes: (469593.3.peg.1000 and 469593.3.peg.2663) or (469593.3.peg.2663 and 469593.3.peg.38 and 469593.3.peg.40)

44. 7-methyl-3-oxo-octanoyl-ACPNADP+ oxidoreductase
   7-methyl-3-oxo-octanoyl-ACP + H+ + NADPH <=> 7-methyl-3-hydroxy-octanoyl-ACP + NADP+  (cytosol)
   Genes: 469593.3.peg.1276 or 469593.3.peg.2846 or 469593.3.peg.37 or 469593.3.peg.47

45. 7-methyl-3-hydroxy-octanoyl-ACP hydro-lyase
   7-methyl-3-hydroxy-octanoyl-ACP => 7-methyl-trans-oct-2-enoyl-ACP + H2O  (cytosol)
   Genes: 469593.3.peg.3776

46. 7-methyl-trans-oct-2-enoyl-ACPNAD+ oxidoreductase (A-specific)
   7-methyl-trans-oct-2-enoyl-ACP + H+ + NADH => 7-methyl-octanoyl-ACP + NAD+  (cytosol)
   Genes: 469593.3.peg.4520

47. 7-methyl-octanoyl-ACPmalonyl-[acyl-carrier-protein] C-acyltransferase (decarboxylating)
   7-methyl-octanoyl-ACP + H+ + Malonyl-[acyl-carrier protein] => 9-methyl-3-oxo-decanoyl-ACP + acyl carrier protein + CO2  (cytosol)
   Genes: (469593.3.peg.1000 and 469593.3.peg.2663) or (469593.3.peg.2663 and 469593.3.peg.38 and 469593.3.peg.40)

48. 9-methyl-3-oxo-decanoyl-ACPNADP+ oxidoreductase
   9-methyl-3-oxo-decanoyl-ACP + H+ + NADPH <=> 9-methyl-3-hydroxy-decanoyl-ACP + NADP+  (cytosol)
   Genes: 469593.3.peg.1276 or 469593.3.peg.2846 or 469593.3.peg.37 or 469593.3.peg.47

49. 9-methyl-3-hydroxy-decanoyl-ACP hydro-lyase
   9-methyl-3-hydroxy-decanoyl-ACP => 9-methyl-trans-dec-2-enoyl-ACP + H2O  (cytosol)
   Genes: 469593.3.peg.3776

50. 9-methyl-trans-dec-2-enoyl-ACPNAD+ oxidoreductase (A-specific)
   9-methyl-trans-dec-2-enoyl-ACP + H+ + NADH => 9-methyl-decanoyl-ACP + NAD+  (cytosol)
   Genes: 469593.3.peg.4520

51. 9-methyl-decanoyl-ACPmalonyl-[acyl-carrier-protein] C-acyltransferase (decarboxylating)
   9-methyl-decanoyl-ACP + H+ + Malonyl-[acyl-carrier protein] => 11-methyl-3-oxo-dodecanoyl-ACP + acyl carrier protein + CO2  (cytosol)
   Genes: (469593.3.peg.1000 and 469593.3.peg.2663) or (469593.3.peg.2663 and 469593.3.peg.38 and 469593.3.peg.40)

52. 11-methyl-3-oxo-dodecanoyl-ACPNADP+ oxidoreductase
   11-methyl-3-oxo-dodecanoyl-ACP + H+ + NADPH <=> 11-methyl-3-hydroxy-dodecanoyl-ACP + NADP+  (cytosol)
   Genes: 469593.3.peg.1276 or 469593.3.peg.2846 or 469593.3.peg.37 or 469593.3.peg.47

53. 11-methyl-3-hydroxy-dodecanoyl-ACP hydro-lyase
   11-methyl-3-hydroxy-dodecanoyl-ACP => 11-methyl-trans-dodec-2-enoyl-ACP + H2O  (cytosol)
   Genes: 469593.3.peg.3776

54. 11-methyl-trans-dodec-2-enoyl-ACPNAD+ oxidoreductase (A-specific)
   11-methyl-trans-dodec-2-enoyl-ACP + H+ + NADH => 11-methyl-dodecanoyl-ACP + NAD+  (cytosol)
   Genes: 469593.3.peg.4520

55. 11-methyl-dodecanoyl-ACPmalonyl-[acyl-carrier-protein] C-acyltransferase (decarboxylating)
   11-methyl-dodecanoyl-ACP + H+ + Malonyl-[acyl-carrier protein] => 13-methyl-3-oxo-tetra-decanoyl-ACP + acyl carrier protein + CO2  (cytosol)
   Genes: (469593.3.peg.1000 and 469593.3.peg.2663) or (469593.3.peg.2663 and 469593.3.peg.38 and 469593.3.peg.40)

56. 13-methyl-3-oxo-tetra-decanoyl-ACPNADP+ oxidoreductase
   13-methyl-3-oxo-tetra-decanoyl-ACP + H+ + NADPH <=> 13-methyl-3-hydroxy-tetra-decanoyl-ACP + NADP+  (cytosol)
   Genes: 469593.3.peg.1276 or 469593.3.peg.2846 or 469593.3.peg.37 or 469593.3.peg.47

57. 13-methyl-3-hydroxy-tetra-decanoyl-ACP hydro-lyase
   13-methyl-3-hydroxy-tetra-decanoyl-ACP => 13-methyl-trans-tetra-dec-2-enoyl-ACP + H2O  (cytosol)
   Genes: 469593.3.peg.3776

58. 13-methyl-trans-tetra-dec-2-enoyl-ACPNAD+ oxidoreductase (A-specific)
   13-methyl-trans-tetra-dec-2-enoyl-ACP + H+ + NADH => 13-methyl-tetra-decanoyl-ACP + NAD+  (cytosol)
   Genes: 469593.3.peg.4520

59. 13-methyl-tetra-decanoyl-ACPmalonyl-[acyl-carrier-protein] C-acyltransferase (decarboxylating)
   13-methyl-tetra-decanoyl-ACP + H+ + Malonyl-[acyl-carrier protein] => 15-methyl-3-oxo-hexa-decanoyl-ACP + acyl carrier protein + CO2  (cytosol)
   Genes: (469593.3.peg.1000 and 469593.3.peg.2663) or (469593.3.peg.2663 and 469593.3.peg.38 and 469593.3.peg.40)

60. 15-methyl-3-oxo-hexa-decanoyl-ACPNADP+ oxidoreductase
   15-methyl-3-oxo-hexa-decanoyl-ACP + H+ + NADPH <=> 15-methyl-3-hydroxy-hexa-decanoyl-ACP + NADP+  (cytosol)
   Genes: 469593.3.peg.1276 or 469593.3.peg.2846 or 469593.3.peg.37 or 469593.3.peg.47

61. 15-methyl-3-hydroxy-hexa-decanoyl-ACP hydro-lyase
   15-methyl-3-hydroxy-hexa-decanoyl-ACP => 15-methyl-trans-hexa-dec-2-enoyl-ACP + H2O  (cytosol)
   Genes: 469593.3.peg.3776

62. 15-methyl-trans-hexa-dec-2-enoyl-ACPNAD+ oxidoreductase (A-specific)
   15-methyl-trans-hexa-dec-2-enoyl-ACP + H+ + NADH => 15-methyl-hexa-decanoyl-ACP + NAD+  (cytosol)
   Genes: 469593.3.peg.4520

63. 4-methyl-3-oxo-hexanoyl-ACPmalonyl-[acyl-carrier-protein] C-acyltransferase (decarboxylating)
   2-methylbutanoyl-ACP,2-methylbutyryl-ACP + H+ + Malonyl-[acyl-carrier protein] => 4-methyl-3-oxo-hexanoyl-ACP + acyl carrier protein + CO2  (cytosol)
   Genes: (469593.3.peg.1000 and 469593.3.peg.2663) or (469593.3.peg.2663 and 469593.3.peg.38 and 469593.3.peg.40)

64. 4-methyl-3-oxo-hexanoyl-ACPNADP+ oxidoreductase
   4-methyl-3-oxo-hexanoyl-ACP + H+ + NADPH <=> 4-methyl-3-hydroxy-hexanoyl-ACP + NADP+  (cytosol)
   Genes: 469593.3.peg.1276 or 469593.3.peg.2846 or 469593.3.peg.37 or 469593.3.peg.47

65. 4-methyl-3-hydroxy-hexanoyl-ACP hydro-lyase
   4-methyl-3-hydroxy-hexanoyl-ACP => 4-methyl-trans-hex-2-enoyl-ACP + H2O  (cytosol)
   Genes: 469593.3.peg.3776

66. 4-methyl-trans-hex-2-enoyl-ACPNAD+ oxidoreductase (A-specific)
   4-methyl-trans-hex-2-enoyl-ACP + H+ + NADH => 4-methyl-hexanoyl-ACP + NAD+  (cytosol)
   Genes: 469593.3.peg.4520

67. 4-methyl-hexanoyl-ACPmalonyl-[acyl-carrier-protein] C-acyltransferase (decarboxylating)
   4-methyl-hexanoyl-ACP + H+ + Malonyl-[acyl-carrier protein] => 6-methyl-3-oxo-octanoyl-ACP + acyl carrier protein + CO2  (cytosol)
   Genes: (469593.3.peg.1000 and 469593.3.peg.2663) or (469593.3.peg.2663 and 469593.3.peg.38 and 469593.3.peg.40)

68. 6-methyl-3-oxo-octanoyl-ACPNADP+ oxidoreductase
   6-methyl-3-oxo-octanoyl-ACP + H+ + NADPH <=> 6-methyl-3-hydroxy-octanoyl-ACP + NADP+  (cytosol)
   Genes: 469593.3.peg.1276 or 469593.3.peg.2846 or 469593.3.peg.37 or 469593.3.peg.47

69. 6-methyl-3-hydroxy-octanoyl-ACP hydro-lyase
   6-methyl-3-hydroxy-octanoyl-ACP => 6-methyl-trans-oct-2-enoyl-ACP + H2O  (cytosol)
   Genes: 469593.3.peg.3776

70. 6-methyl-trans-oct-2-enoyl-ACPNAD+ oxidoreductase (A-specific)
   6-methyl-trans-oct-2-enoyl-ACP + H+ + NADH => 6-methyl-octanoyl-ACP + NAD+  (cytosol)
   Genes: 469593.3.peg.4520

71. 6-methyl-octanoyl-ACPmalonyl-[acyl-carrier-protein] C-acyltransferase (decarboxylating)
   6-methyl-octanoyl-ACP + H+ + Malonyl-[acyl-carrier protein] => 8-methyl-3-oxo-decanoyl-ACP + acyl carrier protein + CO2  (cytosol)
   Genes: (469593.3.peg.1000 and 469593.3.peg.2663) or (469593.3.peg.2663 and 469593.3.peg.38 and 469593.3.peg.40)

72. 8-methyl-3-oxo-decanoyl-ACPNADP+ oxidoreductase
   8-methyl-3-oxo-decanoyl-ACP + H+ + NADPH <=> 8-methyl-3-hydroxy-decanoyl-ACP + NADP+  (cytosol)
   Genes: 469593.3.peg.1276 or 469593.3.peg.2846 or 469593.3.peg.37 or 469593.3.peg.47

73. 8-methyl-3-hydroxy-decanoyl-ACP hydro-lyase
   8-methyl-3-hydroxy-decanoyl-ACP => 8-methyl-trans-dec-2-enoyl-ACP + H2O  (cytosol)
   Genes: 469593.3.peg.3776

74. 8-methyl-trans-dec-2-enoyl-ACPNAD+ oxidoreductase (A-specific)
   8-methyl-trans-dec-2-enoyl-ACP + H+ + NADH => 8-methyl-decanoyl-ACP + NAD+  (cytosol)
   Genes: 469593.3.peg.4520

75. 8-methyl-decanoyl-ACPmalonyl-[acyl-carrier-protein] C-acyltransferase (decarboxylating)
   8-methyl-decanoyl-ACP + H+ + Malonyl-[acyl-carrier protein] => 10-methyl-3-oxo-dodecanoyl-ACP + acyl carrier protein + CO2  (cytosol)
   Genes: (469593.3.peg.1000 and 469593.3.peg.2663) or (469593.3.peg.2663 and 469593.3.peg.38 and 469593.3.peg.40)

76. 10-methyl-3-oxo-dodecanoyl-ACPNADP+ oxidoreductase
   10-methyl-3-oxo-dodecanoyl-ACP + H+ + NADPH <=> 10-methyl-3-hydroxy-dodecanoyl-ACP + NADP+  (cytosol)
   Genes: 469593.3.peg.1276 or 469593.3.peg.2846 or 469593.3.peg.37 or 469593.3.peg.47

77. 10-methyl-3-hydroxy-dodecanoyl-ACP hydro-lyase
   10-methyl-3-hydroxy-dodecanoyl-ACP => 10-methyl-trans-dodec-2-enoyl-ACP + H2O  (cytosol)
   Genes: 469593.3.peg.3776

78. 10-methyl-trans-dodec-2-enoyl-ACPNAD+ oxidoreductase (A-specific)
   10-methyl-trans-dodec-2-enoyl-ACP + H+ + NADH => 10-methyl-dodecanoyl-ACP + NAD+  (cytosol)
   Genes: 469593.3.peg.4520

79. 10-methyl-dodecanoyl-ACPmalonyl-[acyl-carrier-protein] C-acyltransferase (decarboxylating)
   10-methyl-dodecanoyl-ACP + H+ + Malonyl-[acyl-carrier protein] => 12-methyl-3-oxo-tetra-decanoyl-ACP + acyl carrier protein + CO2  (cytosol)
   Genes: (469593.3.peg.1000 and 469593.3.peg.2663) or (469593.3.peg.2663 and 469593.3.peg.38 and 469593.3.peg.40)

80. 12-methyl-3-oxo-tetra-decanoyl-ACPNADP+ oxidoreductase
   12-methyl-3-oxo-tetra-decanoyl-ACP + H+ + NADPH <=> 12-methyl-3-hydroxy-tetra-decanoyl-ACP + NADP+  (cytosol)
   Genes: 469593.3.peg.1276 or 469593.3.peg.2846 or 469593.3.peg.37 or 469593.3.peg.47

81. 12-methyl-3-hydroxy-tetra-decanoyl-ACP hydro-lyase
   12-methyl-3-hydroxy-tetra-decanoyl-ACP => 12-methyl-trans-tetra-dec-2-enoyl-ACP + H2O  (cytosol)
   Genes: 469593.3.peg.3776

82. 12-methyl-trans-tetra-dec-2-enoyl-ACPNAD+ oxidoreductase (A-specific)
   12-methyl-trans-tetra-dec-2-enoyl-ACP + H+ + NADH => 12-methyl-tetra-decanoyl-ACP + NAD+  (cytosol)
   Genes: 469593.3.peg.4520

83. 12-methyl-tetra-decanoyl-ACPmalonyl-[acyl-carrier-protein] C-acyltransferase (decarboxylating)
   12-methyl-tetra-decanoyl-ACP + H+ + Malonyl-[acyl-carrier protein] => 14-methyl-3-oxo-hexa-decanoyl-ACP + acyl carrier protein + CO2  (cytosol)
   Genes: (469593.3.peg.1000 and 469593.3.peg.2663) or (469593.3.peg.2663 and 469593.3.peg.38 and 469593.3.peg.40)

84. 14-methyl-3-oxo-hexa-decanoyl-ACPNADP+ oxidoreductase
   14-methyl-3-oxo-hexa-decanoyl-ACP + H+ + NADPH <=> 14-methyl-3-hydroxy-hexa-decanoyl-ACP + NADP+  (cytosol)
   Genes: 469593.3.peg.1276 or 469593.3.peg.2846 or 469593.3.peg.37 or 469593.3.peg.47

85. 14-methyl-3-hydroxy-hexa-decanoyl-ACP hydro-lyase
   14-methyl-3-hydroxy-hexa-decanoyl-ACP => 14-methyl-trans-hexa-dec-2-enoyl-ACP + H2O  (cytosol)
   Genes: 469593.3.peg.3776

86. 14-methyl-trans-hexa-dec-2-enoyl-ACPNAD+ oxidoreductase (A-specific)
   14-methyl-trans-hexa-dec-2-enoyl-ACP + H+ + NADH => 14-methyl-hexa-decanoyl-ACP + NAD+  (cytosol)
   Genes: 469593.3.peg.4520

87. fatty-acid--CoA ligase (tetradecanoate)
   ATP + CoA + tetradecanoate (n-C14:0) <=> AMP + Diphosphate + Tetradecanoyl-CoA (n-C14:0CoA)  (cytosol)
   Genes: 469593.3.peg.1277 or 469593.3.peg.1476 or 469593.3.peg.3320 or 469593.3.peg.3991 or 469593.3.peg.4287 or 469593.3.peg.503

88. fatty-acid--CoA ligase (hexadecanoate), EC 6.2.1.3
   ATP + CoA + Hexadecanoate (n-C16:0) <=> AMP + Palmitoyl-CoA (n-C16:0CoA) + Diphosphate  (cytosol)
   Genes: 469593.3.peg.1277 or 469593.3.peg.1476 or 469593.3.peg.3320 or 469593.3.peg.3991 or 469593.3.peg.4287 or 469593.3.peg.503

89. Fatty-Acid- Coenzyme A Ligase (Hexadecenoate)
   ATP + CoA + Hexadecenoate (n-C16:1) <=> AMP + Hexadecenoyl-CoA (n-C16:1CoA) + Diphosphate  (cytosol)
   Genes: 469593.3.peg.1277 or 469593.3.peg.1476 or 469593.3.peg.3320 or 469593.3.peg.3991 or 469593.3.peg.4287 or 469593.3.peg.503

90. fatty-acid--CoA ligase (octadecanoate), EC 6.2.1.3
   ATP + CoA + octadecanoate (n-C18:0) <=> AMP + Diphosphate + Stearoyl-CoA (n-C18:0CoA)  (cytosol)
   Genes: 469593.3.peg.1277 or 469593.3.peg.1476 or 469593.3.peg.3320 or 469593.3.peg.3991 or 469593.3.peg.4287 or 469593.3.peg.503

91. fatty-acid--CoA ligase (octadecenoate)
   ATP + CoA + octadecenoate (n-C18:1) <=> AMP + Octadecenoyl-CoA (n-C18:1CoA) + Diphosphate  (cytosol)
   Genes: 469593.3.peg.1277 or 469593.3.peg.1476 or 469593.3.peg.3320 or 469593.3.peg.3991 or 469593.3.peg.4287 or 469593.3.peg.503

92. fatty-acid--CoA ligase (ANTEISO15)
   ATP + CoA + Fatty acid (Anteiso-C15:0) <=> fa4coa,Anteiso-C15:0 CoA Anteisopentadecanoyl-CoA + AMP + Diphosphate  (cytosol)
   Genes: 469593.3.peg.1277 or 469593.3.peg.1476 or 469593.3.peg.3320 or 469593.3.peg.3991 or 469593.3.peg.4287 or 469593.3.peg.503

93. fatty-acid--CoA ligase (ANTEISO17)
   ATP + CoA + Fatty acid (Anteiso-C17:0) <=> fa12coa,Anteiso-C17:0 CoA Anteisoheptadecanoyl-CoA + AMP + Diphosphate  (cytosol)
   Genes: 469593.3.peg.1277 or 469593.3.peg.1476 or 469593.3.peg.3320 or 469593.3.peg.3991 or 469593.3.peg.4287 or 469593.3.peg.503

94. fatty-acid--CoA ligase (ISO14)
   ATP + CoA + Fatty acid (Iso-C14:0) <=> AMP + fa1coa,Iso-C14:0 CoA Isotetradecanoyl-CoA + Diphosphate  (cytosol)
   Genes: 469593.3.peg.1277 or 469593.3.peg.1476 or 469593.3.peg.3320 or 469593.3.peg.3991 or 469593.3.peg.4287 or 469593.3.peg.503

95. fatty-acid--CoA ligase (ISO15)
   ATP + CoA + Fatty acid (Iso-C15:0) <=> AMP + fa3coa,Iso-C15:0 CoA Isopentadecanoyl-CoA + Diphosphate  (cytosol)
   Genes: 469593.3.peg.1277 or 469593.3.peg.1476 or 469593.3.peg.3320 or 469593.3.peg.3991 or 469593.3.peg.4287 or 469593.3.peg.503

96. fatty-acid--CoA ligase (ISO16)
   ATP + CoA + Fatty acid (iso-C16:0) <=> AMP + fa6coa,Iso-C16:0 CoA Isohexadecanoyl-CoA + Diphosphate  (cytosol)
   Genes: 469593.3.peg.1277 or 469593.3.peg.1476 or 469593.3.peg.3320 or 469593.3.peg.3991 or 469593.3.peg.4287 or 469593.3.peg.503

97. fatty-acid--CoA ligase (ISO17)
   ATP + CoA + Fatty acid (Iso-C17:0) <=> AMP + fa11coa, Iso-C17:0 CoA Isoheptadecanoyl-CoA + Diphosphate  (cytosol)
   Genes: 469593.3.peg.1277 or 469593.3.peg.1476 or 469593.3.peg.3320 or 469593.3.peg.3991 or 469593.3.peg.4287 or 469593.3.peg.503

98. beta-ketoacyl-ACP synthase, EC 2.3.1.-, 2.3.1.179, 2.3.1.180
   Acetyl-ACP + H+ + Malonyl-[acyl-carrier protein] => acyl carrier protein + Acetoacetyl-ACP + CO2  (cytosol)
   Genes: (469593.3.peg.1000 and 469593.3.peg.2663) or (469593.3.peg.2663 and 469593.3.peg.38 and 469593.3.peg.40 and 469593.3.peg.46)

99. 3-oxoacyl-[acyl-carrier-protein] reductase (n-C4:0), EC 1.1.1.100
   Acetoacetyl-ACP + H+ + NADPH <=> (3R)-3-Hydroxyacyl-[acyl-carrier protein] + NADP+  (cytosol)
   Genes: 469593.3.peg.1276 or 469593.3.peg.2846 or 469593.3.peg.37 or 469593.3.peg.47

100. 3-hydroxyacyl-[acyl-carrier-protein] dehydratase (n-C4:0), EC 4.2.1.58
   (3R)-3-Hydroxyacyl-[acyl-carrier protein] => But-2-enoyl-[acyl-carrier protein] + H2O  (cytosol)
   Genes: 469593.3.peg.3776

101. enoyl-[acyl-carrier-protein] reductase (NADH) (n-C4:0), EC 2.3.1.-
   But-2-enoyl-[acyl-carrier protein] + H+ + NADH => Butyryl-ACP (n-C4:0ACP) + NAD+  (cytosol)
   Genes: 469593.3.peg.4520

102. 3-oxoacyl-[acyl-carrier-protein] synthase (n-C6:0), EC 2.3.1.86
   Butyryl-ACP (n-C4:0ACP) + H+ + Malonyl-[acyl-carrier protein] => 3-Oxohexanoyl-[acyl-carrier protein] + acyl carrier protein + CO2  (cytosol)
   Genes: (469593.3.peg.1000 and 469593.3.peg.2663) or (469593.3.peg.2663 and 469593.3.peg.38 and 469593.3.peg.40 and 469593.3.peg.46)

103. 3-oxoacyl-[acyl-carrier-protein] reductase (n-C6:0), EC 1.1.1.100, 2.3.1.-, 2.3.1.85
   3-Oxohexanoyl-[acyl-carrier protein] + H+ + NADPH <=> (R)-3-Hydroxyhexanoyl-[acyl-carrier protein] + NADP+  (cytosol)
   Genes: 469593.3.peg.1276 or 469593.3.peg.2846 or 469593.3.peg.37 or 469593.3.peg.47

104. 3-hydroxyacyl-[acyl-carrier-protein] dehydratase (n-C6:0), EC 2.3.1.-, 2.3.1.85, 2.3.1.86
   (R)-3-Hydroxyhexanoyl-[acyl-carrier protein] => H2O + trans-Hex-2-enoyl-[acyl-carrier protein]  (cytosol)
   Genes: 469593.3.peg.3776

105. enoyl-[acyl-carrier-protein] reductase (NADH) (n-C6:0), EC 2.3.1.-
   H+ + NADH + trans-Hex-2-enoyl-[acyl-carrier protein] => Hexanoyl-ACP (n-C6:0ACP) + NAD+  (cytosol)
   Genes: 469593.3.peg.4520

106. 3-oxoacyl-[acyl-carrier-protein] synthase (n-C8:0), EC 2.3.1.86
   H+ + Hexanoyl-ACP (n-C6:0ACP) + Malonyl-[acyl-carrier protein] => 3-Oxooctanoyl-[acyl-carrier protein] + acyl carrier protein + CO2  (cytosol)
   Genes: (469593.3.peg.1000 and 469593.3.peg.2663) or (469593.3.peg.2663 and 469593.3.peg.38 and 469593.3.peg.40 and 469593.3.peg.46)

107. 3-oxoacyl-[acyl-carrier-protein] reductase (n-C8:0), EC 1.1.1.100, 2.3.1.-, 2.3.1.85
   3-Oxooctanoyl-[acyl-carrier protein] + H+ + NADPH <=> (R)-3-Hydroxyoctanoyl-[acyl-carrier protein] + NADP+  (cytosol)
   Genes: 469593.3.peg.1276 or 469593.3.peg.2846 or 469593.3.peg.37 or 469593.3.peg.47

108. 3-hydroxyacyl-[acyl-carrier-protein] dehydratase (n-C8:0), EC 2.3.1.-, 2.3.1.85, 2.3.1.86
   (R)-3-Hydroxyoctanoyl-[acyl-carrier protein] => H2O + trans-Oct-2-enoyl-[acyl-carrier protein]  (cytosol)
   Genes: 469593.3.peg.3776

109. enoyl-[acyl-carrier-protein] reductase (NADH) (n-C8:0), EC 2.3.1.-
   H+ + NADH + trans-Oct-2-enoyl-[acyl-carrier protein] => NAD+ + Octanoyl-ACP (n-C8:0ACP)  (cytosol)
   Genes: 469593.3.peg.4520

110. 3-oxoacyl-[acyl-carrier-protein] synthase (n-C10:0), EC 2.3.1.86
   H+ + Malonyl-[acyl-carrier protein] + Octanoyl-ACP (n-C8:0ACP) => 3-Oxodecanoyl-[acyl-carrier protein] + acyl carrier protein + CO2  (cytosol)
   Genes: (469593.3.peg.1000 and 469593.3.peg.2663) or (469593.3.peg.2663 and 469593.3.peg.38 and 469593.3.peg.40 and 469593.3.peg.46)

111. 3-oxoacyl-[acyl-carrier-protein] reductase (n-C10:0), EC 1.1.1.100, 2.3.1.-, 2.3.1.85
   3-Oxodecanoyl-[acyl-carrier protein] + H+ + NADPH <=> (R)-3-Hydroxydecanoyl-[acyl-carrier protein] + NADP+  (cytosol)
   Genes: 469593.3.peg.1276 or 469593.3.peg.2846 or 469593.3.peg.37 or 469593.3.peg.47

112. 3-hydroxyacyl-[acyl-carrier-protein] dehydratase (n-C10:0), EC 2.3.1.-, 2.3.1.85, 2.3.1.86
   (R)-3-Hydroxydecanoyl-[acyl-carrier protein] => H2O + trans-Dec-2-enoyl-[acyl-carrier protein]  (cytosol)
   Genes: 469593.3.peg.3776

113. enoyl-[acyl-carrier-protein] reductase (NADH) (n-C10:0), EC 2.3.1.-
   H+ + NADH + trans-Dec-2-enoyl-[acyl-carrier protein] => Decanoyl-ACP (n-C10:0ACP) + NAD+  (cytosol)
   Genes: 469593.3.peg.4520

114. 3-oxoacyl-[acyl-carrier-protein] synthase (n-C12:0), EC 2.3.1.86
   Decanoyl-ACP (n-C10:0ACP) + H+ + Malonyl-[acyl-carrier protein] => 3-Oxododecanoyl-[acyl-carrier protein] + acyl carrier protein + CO2  (cytosol)
   Genes: (469593.3.peg.1000 and 469593.3.peg.2663) or (469593.3.peg.2663 and 469593.3.peg.38 and 469593.3.peg.40 and 469593.3.peg.46)

115. 3-oxoacyl-[acyl-carrier-protein] reductase (n-C12:0), EC 1.1.1.100, 2.3.1.-, 2.3.1.85
   3-Oxododecanoyl-[acyl-carrier protein] + H+ + NADPH <=> (R)-3-Hydroxydodecanoyl-[acyl-carrier protein] + NADP+  (cytosol)
   Genes: 469593.3.peg.1276 or 469593.3.peg.2846 or 469593.3.peg.37 or 469593.3.peg.47

116. 3-hydroxyacyl-[acyl-carrier-protein] dehydratase (n-C12:0), EC 2.3.1.-, 2.3.1.85, 2.3.1.86
   (R)-3-Hydroxydodecanoyl-[acyl-carrier protein] => H2O + trans-Dodec-2-enoyl-[acyl-carrier protein]  (cytosol)
   Genes: 469593.3.peg.3776

117. enoyl-[acyl-carrier-protein] reductase (NADH) (n-C12:0), EC 2.3.1.-
   H+ + NADH + trans-Dodec-2-enoyl-[acyl-carrier protein] => Dodecanoyl-ACP (n-C12:0ACP) + NAD+  (cytosol)
   Genes: 469593.3.peg.4520